Keratan sulfate degradation in Homo sapiens
Subsystem of blankName (kaist-sbml/BtaSBML2964), a genome-scale metabolic model of Homo sapiens. It holds 76 reactions and 13 genes.

1. MAR07373, EC 3.2.1.51
   H2O + keratan sulfate I -> 6-deoxy-L-galactose + keratan sulfate I, degradation product 1  (extracellular)
   Genes: FUCA2 or FUCA1

2. MAR07375, EC 3.2.1.51
   H2O + keratan sulfate I -> 6-deoxy-L-galactose + keratan sulfate I, degradation product 1  (lysosome)
   Genes: FUCA2 or FUCA1

3. MAR07376, EC 3.5.1.26
   H2O + keratan sulfate I, degradation product 1 -> [protein]-L-asparagine + keratan sulfate I, degradation product 2  (lysosome)
   Genes: AGA

4. MAR07377, EC 3.2.1.96
   H2O + keratan sulfate I, degradation product 2 -> keratan sulfate I, degradation product 3 + N-acetylglucosamine  (lysosome)
   Genes: ENGASE

5. MAR07378, EC 3.1.6.4, 3.2.1.18, 3.2.1.23, 3.4.16.5
   H2O + keratan sulfate I, degradation product 3 -> keratan sulfate I, degradation product 4 + N-acetylneuraminate  (lysosome)
   Genes: CTSA and GALNS and GLB1 and NEU1

6. MAR07379, EC 3.1.6.4, 3.2.1.18, 3.2.1.23, 3.4.16.5
   H2O + keratan sulfate I, degradation product 4 -> H+ + keratan sulfate I, degradation product 5 + sulfate  (lysosome)
   Genes: CTSA and GALNS and GLB1 and NEU1

7. MAR07380, EC 3.1.6.4, 3.2.1.18, 3.2.1.23, 3.4.16.5
   2 H2O + keratan sulfate I, degradation product 5 -> 2 galactose + keratan sulfate I, degradation product 6  (lysosome)
   Genes: CTSA and GALNS and GLB1 and NEU1

8. MAR07381, EC 3.1.6.14
   H2O + keratan sulfate I, degradation product 6 -> H+ + keratan sulfate I, degradation product 7 + sulfate  (lysosome)
   Genes: GNS

9. MAR07383, EC 3.2.1.52
   2 H2O + keratan sulfate I, degradation product 7 -> keratan sulfate I, degradation product 8 + 2 N-acetylglucosamine  (lysosome)
   Genes: HEXB or HEXD or HEXA

10. MAR07384, EC 3.1.6.4, 3.2.1.18, 3.2.1.23, 3.4.16.5
   H2O + keratan sulfate I, degradation product 8 -> galactose + keratan sulfate I, degradation product 9  (lysosome)
   Genes: CTSA and GALNS and GLB1 and NEU1

11. MAR07385, EC 3.1.6.14
   H2O + keratan sulfate I, degradation product 9 -> H+ + keratan sulfate I, degradation product 10 + sulfate  (lysosome)
   Genes: GNS

12. MAR07386, EC 3.2.1.52
   H2O + keratan sulfate I, degradation product 10 -> keratan sulfate I, degradation product 11 + N-acetylglucosamine  (lysosome)
   Genes: HEXB or HEXD or HEXA

13. MAR07388, EC 3.1.6.4, 3.2.1.18, 3.2.1.23, 3.4.16.5
   H2O + keratan sulfate I, degradation product 11 -> galactose + keratan sulfate I, degradation product 12  (lysosome)
   Genes: CTSA and GALNS and GLB1 and NEU1

14. MAR07389, EC 3.1.6.14
   H2O + keratan sulfate I, degradation product 12 -> H+ + keratan sulfate I, degradation product 13 + sulfate  (lysosome)
   Genes: GNS

15. MAR07390, EC 3.2.1.52
   H2O + keratan sulfate I, degradation product 13 -> keratan sulfate I, degradation product 14 + N-acetylglucosamine  (lysosome)
   Genes: HEXB or HEXD or HEXA

16. MAR07392, EC 3.1.6.4, 3.2.1.18, 3.2.1.23, 3.4.16.5
   H2O + keratan sulfate I, degradation product 14 -> galactose + keratan sulfate I, degradation product 15  (lysosome)
   Genes: CTSA and GALNS and GLB1 and NEU1

17. MAR07393, EC 3.1.6.14
   H2O + keratan sulfate I, degradation product 15 -> H+ + keratan sulfate I, degradation product 16 + sulfate  (lysosome)
   Genes: GNS

18. MAR07394, EC 3.2.1.52
   H2O + keratan sulfate I, degradation product 16 -> keratan sulfate I, degradation product 17 + N-acetylglucosamine  (lysosome)
   Genes: HEXB or HEXD or HEXA

19. MAR07396, EC 3.1.6.4, 3.2.1.18, 3.2.1.23, 3.4.16.5
   H2O + keratan sulfate I, degradation product 17 -> galactose + keratan sulfate I, degradation product 18  (lysosome)
   Genes: CTSA and GALNS and GLB1 and NEU1

20. MAR07397, EC 3.1.6.14
   H2O + keratan sulfate I, degradation product 18 -> H+ + keratan sulfate I, degradation product 19 + sulfate  (lysosome)
   Genes: GNS

21. MAR07399, EC 3.2.1.52
   H2O + keratan sulfate I, degradation product 19 -> keratan sulfate I, degradation product 20 + N-acetylglucosamine  (lysosome)
   Genes: HEXB or HEXD or HEXA

22. MAR07400, EC 3.1.6.4, 3.2.1.18, 3.2.1.23, 3.4.16.5
   H2O + keratan sulfate I, degradation product 20 -> galactose + keratan sulfate I, degradation product 21  (lysosome)
   Genes: CTSA and GALNS and GLB1 and NEU1

23. MAR07401, EC 3.1.6.14
   H2O + keratan sulfate I, degradation product 21 -> H+ + keratan sulfate I, degradation product 22 + sulfate  (lysosome)
   Genes: GNS

24. MAR07402, EC 3.2.1.52
   H2O + keratan sulfate I, degradation product 22 -> keratan sulfate I, degradation product 23 + N-acetylglucosamine  (lysosome)
   Genes: HEXB or HEXD or HEXA

25. MAR07404, EC 3.1.6.4, 3.2.1.18, 3.2.1.23, 3.4.16.5
   H2O + keratan sulfate I, degradation product 23 -> galactose + keratan sulfate I, degradation product 24  (lysosome)
   Genes: CTSA and GALNS and GLB1 and NEU1

26. MAR07405, EC 3.1.6.14
   H2O + keratan sulfate I, degradation product 24 -> H+ + keratan sulfate I, degradation product 25 + sulfate  (lysosome)
   Genes: GNS

27. MAR07406, EC 3.2.1.52
   H2O + keratan sulfate I, degradation product 25 -> keratan sulfate I, degradation product 26 + N-acetylglucosamine  (lysosome)
   Genes: HEXB or HEXD or HEXA

28. MAR07408, EC 3.1.6.4, 3.2.1.18, 3.2.1.23, 3.4.16.5
   H2O + keratan sulfate I, degradation product 26 -> galactose + keratan sulfate I, degradation product 27  (lysosome)
   Genes: CTSA and GALNS and GLB1 and NEU1

29. MAR07409, EC 3.1.6.14
   H2O + keratan sulfate I, degradation product 27 -> H+ + keratan sulfate I, degradation product 28 + sulfate  (lysosome)
   Genes: GNS

30. MAR07410, EC 3.2.1.52
   H2O + keratan sulfate I, degradation product 28 -> keratan sulfate I, degradation product 29 + N-acetylglucosamine  (lysosome)
   Genes: HEXB or HEXD or HEXA

31. MAR07412, EC 3.1.6.4, 3.2.1.18, 3.2.1.23, 3.4.16.5
   H2O + keratan sulfate I, degradation product 29 -> galactose + keratan sulfate I, degradation product 30  (lysosome)
   Genes: CTSA and GALNS and GLB1 and NEU1

32. MAR07413, EC 3.1.6.14
   H2O + keratan sulfate I, degradation product 30 -> H+ + keratan sulfate I, degradation product 31 + sulfate  (lysosome)
   Genes: GNS

33. MAR07414, EC 3.2.1.52
   H2O + keratan sulfate I, degradation product 31 -> keratan sulfate I, degradation product 32 + N-acetylglucosamine  (lysosome)
   Genes: HEXB or HEXD or HEXA

34. MAR07416, EC 3.1.6.4, 3.2.1.18, 3.2.1.23, 3.4.16.5
   H2O + keratan sulfate I, degradation product 32 -> galactose + keratan sulfate I, degradation product 33  (lysosome)
   Genes: CTSA and GALNS and GLB1 and NEU1

35. MAR07417, EC 3.1.6.14
   H2O + keratan sulfate I, degradation product 33 -> H+ + keratan sulfate I, degradation product 34 + sulfate  (lysosome)
   Genes: GNS

36. MAR07419, EC 3.2.1.52
   H2O + keratan sulfate I, degradation product 34 -> keratan sulfate I, degradation product 35 + N-acetylglucosamine  (lysosome)
   Genes: HEXB or HEXD or HEXA

37. MAR07420, EC 3.1.6.4, 3.2.1.18, 3.2.1.23, 3.4.16.5
   H2O + keratan sulfate I, degradation product 35 -> galactose + keratan sulfate I, degradation product 36  (lysosome)
   Genes: CTSA and GALNS and GLB1 and NEU1

38. MAR07421, EC 3.1.6.14
   H2O + keratan sulfate I, degradation product 36 -> H+ + keratan sulfate I, degradation product 37 + sulfate  (lysosome)
   Genes: GNS

39. MAR07422, EC 3.2.1.52
   H2O + keratan sulfate I, degradation product 37 -> keratan sulfate I, degradation product 38 + N-acetylglucosamine  (lysosome)
   Genes: HEXB or HEXD or HEXA

40. MAR07424, EC 3.1.6.4, 3.2.1.18, 3.2.1.23, 3.4.16.5
   H2O + keratan sulfate I, degradation product 38 -> galactose + keratan sulfate I, degradation product 39  (lysosome)
   Genes: CTSA and GALNS and GLB1 and NEU1

41. MAR07425, EC 3.2.1.52
   H2O + keratan sulfate I, degradation product 39 -> keratan sulfate I, degradation product 40 + N-acetylglucosamine  (lysosome)
   Genes: HEXB or HEXD or HEXA

42. MAR07426, EC 3.1.6.4, 3.2.1.18, 3.2.1.23, 3.4.16.5
   H2O + keratan sulfate I, degradation product 40 -> galactose + keratan sulfate I, degradation product 41  (lysosome)
   Genes: CTSA and GALNS and GLB1 and NEU1

43. MAR07427, EC 3.2.1.52
   H2O + keratan sulfate I, degradation product 41 -> (alpha-D-mannosyl)2-beta-D-mannosyl-N-acetylglucosamine + N-acetylglucosamine  (lysosome)
   Genes: HEXB or HEXD or HEXA

44. MAR07423, EC 3.2.1.52
   2 H2O + keratan sulfate I, degradation product 36 -> H+ + keratan sulfate I, degradation product 38 + N-acetylglucosamine + sulfate  (lysosome)
   Genes: HEXB or HEXD or HEXA

45. MAR07418, EC 3.2.1.52
   2 H2O + keratan sulfate I, degradation product 33 -> H+ + keratan sulfate I, degradation product 35 + N-acetylglucosamine + sulfate  (lysosome)
   Genes: HEXB or HEXD or HEXA

46. MAR07415, EC 3.2.1.52
   2 H2O + keratan sulfate I, degradation product 30 -> H+ + keratan sulfate I, degradation product 32 + N-acetylglucosamine + sulfate  (lysosome)
   Genes: HEXB or HEXD or HEXA

47. MAR07411, EC 3.2.1.52
   2 H2O + keratan sulfate I, degradation product 27 -> H+ + keratan sulfate I, degradation product 29 + N-acetylglucosamine + sulfate  (lysosome)
   Genes: HEXB or HEXD or HEXA

48. MAR07407, EC 3.2.1.52
   2 H2O + keratan sulfate I, degradation product 24 -> H+ + keratan sulfate I, degradation product 26 + N-acetylglucosamine + sulfate  (lysosome)
   Genes: HEXB or HEXD or HEXA

49. MAR07403, EC 3.2.1.52
   2 H2O + keratan sulfate I, degradation product 21 -> H+ + keratan sulfate I, degradation product 23 + N-acetylglucosamine + sulfate  (lysosome)
   Genes: HEXB or HEXD or HEXA

50. MAR07398, EC 3.2.1.52
   2 H2O + keratan sulfate I, degradation product 18 -> H+ + keratan sulfate I, degradation product 20 + N-acetylglucosamine + sulfate  (lysosome)
   Genes: HEXB or HEXD or HEXA

51. MAR07395, EC 3.2.1.52
   2 H2O + keratan sulfate I, degradation product 15 -> H+ + keratan sulfate I, degradation product 17 + N-acetylglucosamine + sulfate  (lysosome)
   Genes: HEXB or HEXD or HEXA

52. MAR07391, EC 3.2.1.52
   2 H2O + keratan sulfate I, degradation product 12 -> H+ + keratan sulfate I, degradation product 14 + N-acetylglucosamine + sulfate  (lysosome)
   Genes: HEXB or HEXD or HEXA

53. MAR07387, EC 3.2.1.52
   2 H2O + keratan sulfate I, degradation product 9 -> H+ + keratan sulfate I, degradation product 11 + N-acetylglucosamine + sulfate  (lysosome)
   Genes: HEXB or HEXD or HEXA

54. MAR07382, EC 3.2.1.52
   3 H2O + keratan sulfate I, degradation product 6 -> H+ + keratan sulfate I, degradation product 8 + 2 N-acetylglucosamine + sulfate  (lysosome)
   Genes: HEXB or HEXD or HEXA

55. MAR07455, EC 3.1.6.4, 3.2.1.18, 3.2.1.23, 3.4.16.5
   H2O + keratan sulfate II (core 2-linked) -> keratan sulfate II (core 2-linked), degradation product 1 + N-acetylneuraminate  (lysosome)
   Genes: CTSA and GALNS and GLB1 and NEU1

56. MAR07456, EC 3.1.6.4, 3.2.1.18, 3.2.1.23, 3.4.16.5
   H2O + keratan sulfate II (core 2-linked), degradation product 1 -> H+ + keratan sulfate II (core 2-linked), degradation product 2 + sulfate  (lysosome)
   Genes: CTSA and GALNS and GLB1 and NEU1

57. MAR07457, EC 3.1.6.4, 3.2.1.18, 3.2.1.23, 3.4.16.5
   2 H2O + keratan sulfate II (core 2-linked), degradation product 2 -> 2 galactose + keratan sulfate II (core 2-linked), degradation product 3  (lysosome)
   Genes: CTSA and GALNS and GLB1 and NEU1

58. MAR07458, EC 3.1.6.14
   H2O + keratan sulfate II (core 2-linked), degradation product 3 -> H+ + keratan sulfate II (core 2-linked), degradation product 4 + sulfate  (lysosome)
   Genes: GNS

59. MAR07460, EC 3.2.1.52
   H2O + keratan sulfate II (core 2-linked), degradation product 4 -> keratan sulfate II (core 2-linked), degradation product 5 + N-acetylglucosamine  (lysosome)
   Genes: HEXB or HEXD or HEXA

60. MAR07461, EC 3.1.6.4, 3.2.1.18, 3.2.1.23, 3.4.16.5
   H2O + keratan sulfate II (core 2-linked), degradation product 5 -> galactose + keratan sulfate II (core 2-linked), degradation product 6  (lysosome)
   Genes: CTSA and GALNS and GLB1 and NEU1

61. MAR07462, EC 3.2.1.52
   2 H2O + keratan sulfate II (core 2-linked), degradation product 6 -> H+ + keratan sulfate II (core 2-linked), degradation product 8 + N-acetylglucosamine + sulfate  (lysosome)
   Genes: HEXB or HEXD or HEXA

62. MAR07465, EC 3.1.6.4, 3.2.1.18, 3.2.1.23, 3.4.16.5
   H2O + keratan sulfate II (core 2-linked), degradation product 8 -> galactose + keratan sulfate II (core 2-linked), degradation product 9  (lysosome)
   Genes: CTSA and GALNS and GLB1 and NEU1

63. MAR07466, EC 3.2.1.52
   H2O + keratan sulfate II (core 2-linked), degradation product 9 -> F1alpha + N-acetylglucosamine  (lysosome)
   Genes: HEXB or HEXD or HEXA

64. MAR07467, EC 3.1.6.4, 3.2.1.18, 3.2.1.23, 3.4.16.5
   F1alpha + H2O -> core 6 + galactose  (lysosome)
   Genes: CTSA and GALNS and GLB1 and NEU1

65. MAR07468
   core 6 + H2O -> N-acetylglucosamine + Tn-antigen  (lysosome)

66. MAR07469, EC 3.2.1.49
   H+ + Tn-antigen + UDP -> [protein]-L-serine + UDP-N-acetyl-D-galactosamine  (lysosome)
   Genes: NAGA

67. N-Acetylgalactosaminidase, Alpha-, EC 3.2.1.49
   H+ + Tn-antigen + UDP -> UDP-N-acetyl-D-galactosamine + Protein-Linked Serine Or Threonine Residue (O-Glycosylation Site)  (lysosome)
   Genes: NAGA
   Evidence: PMID 2174888, 2551294

68. MAR07463, EC 3.1.6.14
   H2O + keratan sulfate II (core 2-linked), degradation product 6 -> H+ + keratan sulfate II (core 2-linked), degradation product 7 + sulfate  (lysosome)
   Genes: GNS

69. MAR07464, EC 3.2.1.52
   H2O + keratan sulfate II (core 2-linked), degradation product 7 -> keratan sulfate II (core 2-linked), degradation product 8 + N-acetylglucosamine  (lysosome)
   Genes: HEXB or HEXD or HEXA

70. MAR07459, EC 3.2.1.52
   2 H2O + keratan sulfate II (core 2-linked), degradation product 3 -> H+ + keratan sulfate II (core 2-linked), degradation product 5 + N-acetylglucosamine + sulfate  (lysosome)
   Genes: HEXB or HEXD or HEXA

71. MAR07484, EC 3.1.6.4, 3.2.1.18, 3.2.1.23, 3.4.16.5
   H2O + keratan sulfate II (core 4-linked) -> keratan sulfate II (core 4-linked), degradation product 1 + N-acetylneuraminate  (lysosome)
   Genes: CTSA and GALNS and GLB1 and NEU1

72. MAR07485, EC 3.1.6.4, 3.2.1.18, 3.2.1.23, 3.4.16.5
   H2O + keratan sulfate II (core 4-linked), degradation product 1 -> H+ + keratan sulfate II (core 4-linked), degradation product 2 + sulfate  (lysosome)
   Genes: CTSA and GALNS and GLB1 and NEU1

73. MAR07486, EC 3.1.6.4, 3.2.1.18, 3.2.1.23, 3.4.16.5
   2 H2O + keratan sulfate II (core 4-linked), degradation product 2 -> 2 galactose + keratan sulfate II (core 4-linked), degradation product 3  (lysosome)
   Genes: CTSA and GALNS and GLB1 and NEU1

74. MAR07487, EC 3.1.6.14
   H2O + keratan sulfate II (core 4-linked), degradation product 3 -> H+ + keratan sulfate II (core 4-linked), degradation product 4 + sulfate  (lysosome)
   Genes: GNS

75. MAR07489, EC 3.2.1.52
   2 H2O + keratan sulfate II (core 4-linked), degradation product 4 -> keratan sulfate II (core 2-linked), degradation product 5 + 2 N-acetylglucosamine  (lysosome)
   Genes: HEXB or HEXD or HEXA

76. MAR07488, EC 3.2.1.52
   3 H2O + keratan sulfate II (core 4-linked), degradation product 3 -> H+ + keratan sulfate II (core 2-linked), degradation product 5 + 2 N-acetylglucosamine + sulfate  (lysosome)
   Genes: HEXB or HEXD or HEXA